Microbial metabolism in diverse environments - Mesorhizobium jarvisii (part 2 of 3)
KEGG pathway mjr01120
Organism: Mesorhizobium jarvisii (Prokaryotes > Bacteria > Alphaproteobacteria > Mesorhizobium)
Projected from a reference pathway through KEGG orthologs, so not all of it need apply to this organism.

Further reactions
* 5,10-Methenyltetrahydrofolate <=> 5,10-Methylenetetrahydrofolate. 5,10-Methylenetetrahydrofolate + NADP+ <=> 5,10-Methenyltetrahydrofolate + NADPH (R01220, EC 1.5.1.5). Catalysed by methylenetetrahydrofolate dehydrogenase (NADP+) / methenyltetrahydrofolate cyclohydrolase: folD.
* 5,10-Methylenetetrahydrofolate <=> 5-Methyltetrahydrofolate. 5-Methyltetrahydrofolate + NAD+ <=> 5,10-Methylenetetrahydrofolate + NADH + H+ (R07168, EC 1.5.1.54). Catalysed by methylenetetrahydrofolate reductase (NADH): metF (EB229_18570), EB229_19945.
* 5-Aminopentanal <=> 5-Aminopentanoate. 5-Aminopentanal + NAD+ + H2O <=> 5-Aminopentanoate + NADH + H+ (R12215, EC 1.2.1.19). Catalysed by aminobutyraldehyde dehydrogenase: EB229_00725.
* Maleamate <=> Maleic acid. Maleic acid + Ammonia <=> Maleamate + H2O (R03540, EC 3.5.1.107). Catalysed by maleamate amidohydrolase: EB229_30820.
* Maleic acid <=> Fumarate (R01087, EC 5.2.1.1). Catalysed by maleate isomerase: eutA (EB229_30525), eutA (EB229_32005).
* (2R)-3-Sulfolactate <=> 3-Sulfopyruvate. (2R)-3-Sulfolactate + NAD+ <=> 3-Sulfopyruvate + NADH + H+ (R07136, EC 1.1.1.37). Catalysed by malate dehydrogenase: mdh.
* D-Galactonate <=> 2-Dehydro-3-deoxy-D-galactonate. D-Galactonate <=> 2-Dehydro-3-deoxy-D-galactonate + H2O (R03033, EC 4.2.1.6). Catalysed by galactonate dehydratase: EB229_02555, EB229_02575, EB229_11645, EB229_13790, EB229_13800, EB229_15720, EB229_15750, EB229_29470.
* Trimethylamine <=> 2-(Methylthio)ethanesulfonate. Trimethylamine + Coenzyme M <=> 2-(Methylthio)ethanesulfonate + Dimethylamine (R09124, EC 2.1.1.250). Catalysed by trimethylamine---corrinoid protein Co-methyltransferase: EB229_00620, EB229_18320, EB229_18855, EB229_19990, EB229_20050, EB229_26165, EB229_30810.
* S,S-Dimethyl-beta-propiothetin <=> Dimethyl sulfide + Acrylic acid (R02574, EC 4.4.1.3). Catalysed by dimethylpropiothetin dethiomethylase: EB229_20100.
* 3-Oxopropanoate <=> Acetyl-CoA. 3-Oxopropanoate + CoA + NAD+ <=> Acetyl-CoA + CO2 + NADH + H+ (R00705, EC 1.2.1.18, 1.2.1.27). Catalysed by malonate-semialdehyde dehydrogenase (acetylating) / methylmalonate-semialdehyde dehydrogenase: mmsA (EB229_06275).
* 3-Oxopropanoate <=> Acetyl-CoA. 3-Oxopropanoate + CoA + NADP+ <=> Acetyl-CoA + CO2 + NADPH + H+ (R00706, EC 1.2.1.18). Catalysed by malonate-semialdehyde dehydrogenase (acetylating) / methylmalonate-semialdehyde dehydrogenase: mmsA.
* Oxaloacetate <=> Phosphoenolpyruvate. ATP + Oxaloacetate <=> ADP + Phosphoenolpyruvate + CO2 (R00341, EC 4.1.1.49). Catalysed by phosphoenolpyruvate carboxykinase (ATP): EB229_02000.
* 2-Oxo-2,3-dihydrofuran-5-acetate <=> 3-Oxoadipate. 2-Oxo-2,3-dihydrofuran-5-acetate + H2O <=> 3-Oxoadipate (R02991, EC 3.1.1.24). Catalysed by 3-oxoadipate enol-lactonase: EB229_12100, pcaD (EB229_30195).
* Nitrite <=> Nitric oxide. Nitric oxide + H2O + Ferricytochrome c <=> Nitrite + Ferrocytochrome c + H+ (R00783, EC 1.7.2.1). Catalysed by nitrite reductase (NO-forming): nirK (EB229_16090).
* Nitrite <=> Nitric oxide. Nitric oxide + H2O + Oxidized azurin <=> Nitrite + Reduced azurin + H+ (R00785, EC 1.7.2.1). Catalysed by nitrite reductase (NO-forming): nirK.
* (Z)-But-2-ene-1,2,3-tricarboxylate <=> (2S,3R)-3-Hydroxybutane-1,2,3-tricarboxylate. (2S,3R)-3-Hydroxybutane-1,2,3-tricarboxylate <=> (Z)-But-2-ene-1,2,3-tricarboxylate + H2O (R04425, EC 4.2.1.99). Catalysed by aconitate hydratase A / 2-methylisocitrate dehydratase: acnA.
* Acetaldehyde <=> Acetate. Acetaldehyde + NAD+ + H2O <=> Acetate + NADH + H+ (R00710, EC 1.2.1.3). Catalysed by aldehyde dehydrogenase (NAD+): EB229_03485, EB229_13425, EB229_15770, EB229_16160, EB229_32895.
* Acetaldehyde <=> Acetate. Acetaldehyde + NADP+ + H2O <=> Acetate + NADPH + H+ (R00711, EC 1.2.1.-). Catalysed by aldehyde dehydrogenase: EB229_13925.
* Acetylene <=> Ethylene. Acetylene + Reduced ferredoxin + 2 H+ + ATP + H2O <=> Ethylene + Oxidized ferredoxin + ADP + Orthophosphate (R05496, EC 1.18.6.1). Catalysed by nitrogenase molybdenum-iron protein alpha chain: nifD (EB229_33185); nitrogenase iron protein NifH: nifH (EB229_33190); nitrogenase molybdenum-iron protein beta chain: nifK (EB229_33180).
* Glycolaldehyde <=> Glycolate. Glycolaldehyde + NAD+ + H2O <=> Glycolate + NADH + H+ (R01333, EC 1.2.1.21). Catalysed by lactaldehyde dehydrogenase / glycolaldehyde dehydrogenase: EB229_31045.
* Glycolate <=> Glyoxylate. Glycolate + NADP+ <=> Glyoxylate + NADPH + H+ (R00465, EC 1.1.1.79). Catalysed by glyoxylate/hydroxypyruvate reductase: EB229_00355, EB229_13435.
* Glycolate <=> Glyoxylate. Glycolate + Oxygen <=> Glyoxylate + Hydrogen peroxide (R00475, EC 1.1.3.15). Catalysed by glycolate dehydrogenase FAD-linked subunit: EB229_14495; glycolate dehydrogenase FAD-binding subunit: EB229_14505; glycolate dehydrogenase iron-sulfur subunit: EB229_14510.
* Glycolate <=> Glyoxylate. Glycolate + Acceptor <=> Glyoxylate + Reduced acceptor (R00476, EC 1.1.99.14). Catalysed by glycolate dehydrogenase FAD-linked subunit: EB229_14495; glycolate dehydrogenase FAD-binding subunit: EB229_14505; glycolate dehydrogenase iron-sulfur subunit: EB229_14510.
* Glycolate <=> Glyoxylate. Glycolate + NAD+ <=> Glyoxylate + NADH + H+ (R00717, EC 1.1.1.26). Catalysed by glyoxylate reductase: EB229_00030.
* Fumarate + Acetoacetate <=> 4-Fumarylacetoacetate. Acetoacetate + Fumarate <=> 4-Fumarylacetoacetate + H2O (R01364, EC 3.7.1.2). Catalysed by fumarylacetoacetate (FAA) hydrolase: EB229_26080.
* (S)-Malate <=> Glyoxylate. (S)-Malate + CoA <=> Acetyl-CoA + H2O + Glyoxylate (R00472, EC 2.3.3.9). Catalysed by malate synthase: EB229_03705.
* Pyruvate <=> Phosphoenolpyruvate. ATP + Pyruvate <=> ADP + Phosphoenolpyruvate (R00200, EC 2.7.1.40). Catalysed by pyruvate kinase: pyk (EB229_06900).
* Phosphoenolpyruvate <=> 3-Phosphonopyruvate (R00661, EC 5.4.2.9). Catalysed by phosphoenolpyruvate phosphomutase: aepX (EB229_33300).
* Pyruvate <=> Acetyl-CoA. Pyruvate + CoA + NAD+ <=> Acetyl-CoA + CO2 + NADH + H+ (R00209, EC 1.2.1.104). Catalysed by pyruvate dehydrogenase E1 component subunit alpha: pdhA (EB229_23325); pyruvate dehydrogenase E1 component subunit beta: EB229_23320; pyruvate dehydrogenase E1 component: EB229_34570; dihydrolipoyl dehydrogenase: lpdA (EB229_04570), EB229_05230, lpdA (EB229_23300); pyruvate dehydrogenase E2 component (dihydrolipoyllysine-residue acetyltransferase): EB229_07670, EB229_23315.
* Pyruvate + Succinate semialdehyde <=> 2,4-Dihydroxyhept-2-enedioate. Succinate semialdehyde + Pyruvate <=> 2,4-Dihydroxyhept-2-enedioate (R01647, EC 4.1.2.52). Catalysed by 4-hydroxy-2-oxoheptanedioate aldolase: EB229_00545, EB229_24590.
* Succinate semialdehyde <=> Succinate. Succinate semialdehyde + NAD+ + H2O <=> Succinate + NADH + H+ (R00713, EC 1.2.1.16). Catalysed by succinate-semialdehyde dehydrogenase / glutarate-semialdehyde dehydrogenase: EB229_13415, EB229_13760, EB229_20235, EB229_32300, EB229_32410, EB229_33885.
* Succinate semialdehyde <=> Succinate. Succinate semialdehyde + NADP+ + H2O <=> Succinate + NADPH + H+ (R00714, EC 1.2.1.16, 1.2.1.79). Catalysed by succinate-semialdehyde dehydrogenase / glutarate-semialdehyde dehydrogenase: EB229_13415, EB229_13760, EB229_20235, EB229_32300, EB229_32410, EB229_33885.
* (S)-3-Hydroxybutanoyl-CoA <=> Acetoacetyl-CoA. (S)-3-Hydroxybutanoyl-CoA + NADP+ <=> Acetoacetyl-CoA + NADPH + H+ (R01976, EC 1.1.1.157). Catalysed by 3-hydroxybutyryl-CoA dehydrogenase: EB229_08235, EB229_13555.
* L-Glutamate <=> L-Glutamine. 2 L-Glutamate + NADP+ <=> L-Glutamine + 2-Oxoglutarate + NADPH + H+ (R00114, EC 1.4.1.13). Catalysed by glutamate synthase (NADPH) large chain: EB229_09890; glutamate synthase (NADPH) small chain: EB229_09895.
* L-Glutamate <=> 2-Oxoglutarate. L-Glutamate + NAD+ + H2O <=> 2-Oxoglutarate + Ammonia + NADH + H+ (R00243, EC 1.4.1.2). Catalysed by glutamate dehydrogenase: EB229_05940.
* 2-Oxoglutarate <=> Succinyl-CoA. 2-Oxoglutarate + CoA + NAD+ <=> Succinyl-CoA + CO2 + NADH + H+ (R08549, EC 1.2.1.105). Catalysed by 2-oxoglutarate dehydrogenase E1 component: EB229_05210; dihydrolipoyl dehydrogenase: lpdA, EB229_05230; 2-oxoglutarate dehydrogenase E2 component (dihydrolipoamide succinyltransferase): odhB (EB229_05215).
* 4-Aminobutanoate <=> Succinate semialdehyde. 4-Aminobutanoate + 2-Oxoglutarate <=> Succinate semialdehyde + L-Glutamate (R01648, EC 2.6.1.19). Catalysed by 4-aminobutyrate aminotransferase: EB229_00220.
* 4-Aminobutanoate <=> Succinate semialdehyde. 4-Aminobutanoate + Pyruvate <=> Succinate semialdehyde + L-Alanine (R10178, EC 2.6.1.96). Catalysed by 4-aminobutyrate---pyruvate transaminase: EB229_13695.
* L-Glutamate <=> L-Glutamyl-tRNA(Glu). tRNA(Glu) + L-Glutamate + ATP <=> L-Glutamyl-tRNA(Glu) + Diphosphate + AMP (R05578, EC 6.1.1.17). Catalysed by glutamyl-tRNA synthetase: EB229_21520, EB229_22505.
* (S)-4-Amino-5-oxopentanoate <=> 5-Aminolevulinate. 5-Aminolevulinate <=> (S)-4-Amino-5-oxopentanoate (R02272, EC 5.4.3.8). Catalysed by glutamate-1-semialdehyde 2,1-aminomutase: EB229_01770.
* 5-Aminolevulinate <=> Porphobilinogen. 2 5-Aminolevulinate <=> Porphobilinogen + 2 H2O (R00036, EC 4.2.1.24). Catalysed by porphobilinogen synthase: hemB (EB229_25695).
* Porphobilinogen <=> Hydroxymethylbilane. 4 Porphobilinogen + H2O <=> Hydroxymethylbilane + 4 Ammonia (R00084, EC 2.5.1.61). Catalysed by hydroxymethylbilane synthase: EB229_05500.
* Hydroxymethylbilane <=> Uroporphyrinogen III. Hydroxymethylbilane <=> Uroporphyrinogen III + H2O (R03165, EC 4.2.1.75). Catalysed by uroporphyrinogen-III synthase: EB229_05505.
* Uroporphyrinogen III <=> Precorrin 2. 2 S-Adenosyl-L-methionine + Uroporphyrinogen III <=> 2 S-Adenosyl-L-homocysteine + Precorrin 2 (R03194, EC 2.1.1.107). Catalysed by uroporphyrin-III C-methyltransferase / precorrin-2 dehydrogenase / sirohydrochlorin ferrochelatase: cobA (EB229_09090); uroporphyrin-III C-methyltransferase: cobA (EB229_19385).
* Precorrin 2 <=> Sirohydrochlorin. Precorrin 2 + NAD+ <=> Sirohydrochlorin + NADH + H+ (R03947, EC 1.3.1.76). Catalysed by uroporphyrin-III C-methyltransferase / precorrin-2 dehydrogenase / sirohydrochlorin ferrochelatase: cobA.
* Isocitrate <=> Glyoxylate. Isocitrate <=> Succinate + Glyoxylate (R00479, EC 4.1.3.1). Catalysed by isocitrate/methylisocitrate lyase: aceA (EB229_13030).
* 3-Phospho-D-glycerate <=> 3-Phosphonooxypyruvate. 3-Phospho-D-glycerate + NAD+ <=> 3-Phosphonooxypyruvate + NADH + H+ (R01513, EC 1.1.1.95). Catalysed by D-3-phosphoglycerate dehydrogenase / 2-oxoglutarate reductase: EB229_06680, EB229_08775, EB229_29850.
* D-Fructose 6-phosphate <=> D-Erythrose 4-phosphate. D-Fructose 6-phosphate + Orthophosphate <=> Acetyl phosphate + D-Erythrose 4-phosphate + H2O (R00761, EC 4.1.2.22). Catalysed by xylulose-5-phosphate/fructose-6-phosphate phosphoketolase: EB229_15310.
* D-Fructose 6-phosphate <=> D-Fructose 1,6-bisphosphate. Diphosphate + D-Fructose 6-phosphate <=> Orthophosphate + D-Fructose 1,6-bisphosphate (R00764, EC 2.7.1.90). Catalysed by ATP-dependent phosphofructokinase / diphosphate-dependent phosphofructokinase: EB229_02305.
* D-Ribose 5-phosphate <=> 5-Phospho-alpha-D-ribose 1-diphosphate. ATP + D-Ribose 5-phosphate <=> AMP + 5-Phospho-alpha-D-ribose 1-diphosphate (R01049, EC 2.7.6.1). Catalysed by ribose-phosphate pyrophosphokinase: EB229_11365.
* L-Lysine <=> N6-Hydroxy-L-lysine. L-Lysine + Oxygen + NADPH + H+ <=> N6-Hydroxy-L-lysine + NADP+ + H2O (R00448, EC 1.14.13.59). Catalysed by lysine N6-hydroxylase: EB229_33125.
* D-Lysine <=> 6-Amino-2-oxohexanoate. D-Lysine + 2-Oxo acid <=> 6-Amino-2-oxohexanoate + D-Amino acid (R02851, EC 2.6.1.21). Catalysed by D-alanine transaminase: EB229_23245.
* L-Serine <=> O-Acetyl-L-serine. L-Serine + Acetyl-CoA <=> O-Acetyl-L-serine + CoA (R00586, EC 2.3.1.30). Catalysed by serine O-acetyltransferase: cysE (EB229_24170).
* Hydrogen sulfide + O-Acetyl-L-serine <=> Acetate + L-Cysteine. O-Acetyl-L-serine + Hydrogen sulfide <=> L-Cysteine + Acetate (R00897, EC 2.5.1.47). Catalysed by cysteine synthase: EB229_03750, cysK (EB229_03940), EB229_23450.
* L-Serine <=> 5,10-Methylenetetrahydromethanopterin. L-Serine + 5,6,7,8-Tetrahydromethanopterin <=> 5,10-Methylenetetrahydromethanopterin + Glycine + H2O (R09099, EC 2.1.2.1). Catalysed by glycine hydroxymethyltransferase: EB229_25655, EB229_32345.
* 2-Phospho-D-glycerate <=> 3-Phospho-D-glycerate (R01518, EC 5.4.2.11). Catalysed by 2,3-bisphosphoglycerate-dependent phosphoglycerate mutase: EB229_03830.
* alpha-D-Glucose 6-phosphate <=> beta-D-Fructose 6-phosphate (R02740, EC 5.3.1.9). Catalysed by glucose-6-phosphate isomerase: EB229_00610.
* Homogentisate <=> 4-Maleylacetoacetate. Homogentisate + Oxygen <=> 4-Maleylacetoacetate (R02519, EC 1.13.11.5). Catalysed by homogentisate 1,2-dioxygenase: EB229_26090.
* 4-Maleylacetoacetate <=> 4-Fumarylacetoacetate (R03181, EC 5.2.1.2). Catalysed by maleylacetoacetate isomerase: maiA (EB229_20370).
* Benzene-1,2,4-triol <=> 2-Maleylacetate. Benzene-1,2,4-triol + Oxygen <=> 2-Maleylacetate (R03891, EC 1.13.11.37). Catalysed by hydroxyquinol 1,2-dioxygenase: EB229_15610, EB229_15660.
* Benzene-1,2,4-triol <=> 3-Hydroxy-cis,cis-muconate. Benzene-1,2,4-triol + Oxygen <=> 3-Hydroxy-cis,cis-muconate (R04061, EC 1.13.11.37). Catalysed by hydroxyquinol 1,2-dioxygenase: EB229_15610, EB229_15660.
* 3-Fumarylpyruvate <=> Fumarate + Pyruvate. 3-Fumarylpyruvate + H2O <=> Fumarate + Pyruvate (R01085, EC 3.7.1.20). Catalysed by fumarylpyruvate hydrolase: EB229_20375.
* 3,4-Dihydroxybenzoate <=> 3-Carboxy-cis,cis-muconate. 3,4-Dihydroxybenzoate + Oxygen <=> 3-Carboxy-cis,cis-muconate (R01631, EC 1.13.11.3). Catalysed by protocatechuate 3,4-dioxygenase, alpha subunit: pcaG (EB229_30180); protocatechuate 3,4-dioxygenase, beta subunit: pcaH (EB229_30185).
* Formate <=> CO2. Formate + NAD+ <=> H+ + CO2 + NADH (R00519, EC 1.17.1.9). Catalysed by formate dehydrogenase major subunit: EB229_00685; formate dehydrogenase iron-sulfur subunit: EB229_00680; formate dehydrogenase subunit delta: EB229_00700; formate dehydrogenase subunit gamma: EB229_00675.
* 4-Hydroxybenzoate <=> 3,4-Dihydroxybenzoate. 4-Hydroxybenzoate + Oxygen + NADPH + H+ <=> 3,4-Dihydroxybenzoate + NADP+ + H2O (R01298, EC 1.14.13.2). Catalysed by p-hydroxybenzoate 3-monooxygenase: pobA (EB229_30170).
* 2,3-Dihydroxytoluene <=> 2-Hydroxy-6-keto-2,4-heptadienoate. 2,3-Dihydroxytoluene + Oxygen <=> 2-Hydroxy-6-keto-2,4-heptadienoate (R04089, EC 1.13.11.2). Catalysed by catechol 2,3-dioxygenase: EB229_24575.
* 6-Hydroxynicotinate <=> 6-Oxo-1,4,5,6-tetrahydronicotinate. 6-Hydroxynicotinate + Reduced ferredoxin <=> 6-Oxo-1,4,5,6-tetrahydronicotinate + Oxidized ferredoxin (R03164, EC 1.3.7.1). Catalysed by 6-hydroxynicotinate reductase: EB229_02990.
* Formaldehyde <=> S-(Hydroxymethyl)glutathione. Glutathione + Formaldehyde <=> S-(Hydroxymethyl)glutathione (R06982, EC 4.4.1.22). Catalysed by S-(hydroxymethyl)glutathione synthase: gfa (EB229_21270).
* S-(Hydroxymethyl)glutathione <=> S-Formylglutathione. S-(Hydroxymethyl)glutathione + NAD+ <=> S-Formylglutathione + NADH + H+ (R06983, EC 1.1.1.284). Catalysed by S-(hydroxymethyl)glutathione dehydrogenase / alcohol dehydrogenase: EB229_21275.
* S-Formylglutathione <=> Formate. S-Formylglutathione + H2O <=> Formate + Glutathione (R00527, EC 3.1.2.12). Catalysed by S-formylglutathione hydrolase: fghA (EB229_30685).
* Methylamine <=> N-Methyl-L-glutamate. Methylamine + L-Glutamate <=> Ammonia + N-Methyl-L-glutamate (R01586, EC 2.1.1.21). Catalysed by methylamine---glutamate N-methyltransferase subunit A: EB229_29680; methylamine---glutamate N-methyltransferase subunit B: EB229_29685; methylamine---glutamate N-methyltransferase subunit C: EB229_29690.
* N-Methyl-L-glutamate <=> Formaldehyde. N-Methyl-L-glutamate + Acceptor + H2O <=> L-Glutamate + Formaldehyde + Reduced acceptor (R00609, EC 1.5.99.5). Catalysed by methylglutamate dehydrogenase subunit A: EB229_19810, EB229_29700; methylglutamate dehydrogenase subunit B: EB229_19805, EB229_29705; methylglutamate dehydrogenase subunit C: EB229_19800, EB229_29710; methylglutamate dehydrogenase subunit D: soxG (EB229_19795), EB229_29715.
* Coenzyme F420 <=> Reduced coenzyme F420. Coenzyme F420 + Hydrogen <=> Reduced coenzyme F420 (R03025, EC 1.12.98.1). Catalysed by coenzyme F420 hydrogenase subunit beta: EB229_30835.
* D-Gluconic acid <=> 6-Phospho-D-gluconate. ATP + D-Gluconic acid <=> ADP + 6-Phospho-D-gluconate (R01737, EC 2.7.1.12). Catalysed by gluconokinase: EB229_18225.
* D-Gluconic acid <=> 2-Keto-D-gluconic acid. D-Gluconic acid + FAD <=> 2-Keto-D-gluconic acid + FADH2 (R01741, EC 1.1.99.3). Catalysed by gluconate 2-dehydrogenase gamma chain: EB229_12595.
* 2-Dehydro-3-deoxy-D-gluconate <=> (4S)-4,6-Dihydroxy-2,5-dioxohexanoate. 2-Dehydro-3-deoxy-D-gluconate + NAD+ <=> (4S)-4,6-Dihydroxy-2,5-dioxohexanoate + NADH + H+ (R01542, EC 1.1.1.127). Catalysed by 2-dehydro-3-deoxy-D-gluconate 5-dehydrogenase: kduD (EB229_06115).
* L-Aspartate 4-semialdehyde <=> (2S,4S)-4-Hydroxy-2,3,4,5-tetrahydrodipicolinate. L-Aspartate 4-semialdehyde + Pyruvate <=> (2S,4S)-4-Hydroxy-2,3,4,5-tetrahydrodipicolinate + H2O (R10147, EC 4.3.3.7). Catalysed by 4-hydroxy-tetrahydrodipicolinate synthase: EB229_27695, EB229_30800, EB229_31395.
* 5-Hydroxyectoine <=> (2S,3S)-2-Acetamido-3-hydroxy-4-aminobutyrate. 5-Hydroxyectoine + H2O <=> (2S,3S)-2-Acetamido-3-hydroxy-4-aminobutyrate (R13638, EC 3.5.4.44). Catalysed by ectoine hydrolase: EB229_24905, doeA, EB229_32765.
* (2S,3S)-2-Acetamido-3-hydroxy-4-aminobutyrate <=> 4-Amino-L-allothreonine. (2S,3S)-2-Acetamido-3-hydroxy-4-aminobutyrate + H2O <=> 4-Amino-L-allothreonine + Acetate (R13639, EC 3.5.1.125). Catalysed by N2-acetyl-L-2,4-diaminobutanoate deacetylase: doeB, EB229_32460.
* 3-Hydroxypimeloyl-CoA <=> 3-Oxopimeloyl-CoA. 3-Hydroxypimeloyl-CoA + NAD+ <=> 3-Oxopimeloyl-CoA + NADH + H+ (R05305, EC 1.1.1.35). Catalysed by 3-hydroxyacyl-CoA dehydrogenase / enoyl-CoA hydratase / 3-hydroxybutyryl-CoA epimerase: EB229_34235; 3-hydroxyacyl-CoA dehydrogenase: EB229_05595.
* Xanthine <=> Urate. Xanthine + NAD+ + H2O <=> Urate + NADH + H+ (R02103, EC 1.17.1.4). Catalysed by xanthine dehydrogenase YagR molybdenum-binding subunit: EB229_17220; xanthine dehydrogenase YagS FAD-binding subunit: EB229_17225; xanthine dehydrogenase small subunit: xdhA (EB229_01835); xanthine dehydrogenase large subunit: xdhB (EB229_01830); xanthine dehydrogenase YagT iron-sulfur-binding subunit: EB229_17230.
* 5-Hydroxyisourate <=> 5-Hydroxy-2-oxo-4-ureido-2,5-dihydro-1H-imidazole-5-carboxylate. 5-Hydroxyisourate + H2O <=> 5-Hydroxy-2-oxo-4-ureido-2,5-dihydro-1H-imidazole-5-carboxylate (R06601, EC 3.5.2.17). Catalysed by 5-hydroxyisourate hydrolase: uraH (EB229_01840).
* (S)-Allantoin <=> Allantoate. (S)-Allantoin + H2O <=> Allantoate (R02425, EC 3.5.2.5). Catalysed by allantoinase: puuE (EB229_01845).
* Urea <=> HCO3- + Ammonia. Urea + 2 H2O <=> HCO3- + 2 Ammonia (R13420, EC 3.5.1.5). Catalysed by urease subunit alpha: ureC (EB229_02750); urease subunit beta: EB229_02735; urease subunit gamma: EB229_02720.
* Ammonia <=> L-Glutamine. ATP + L-Glutamate + Ammonia <=> ADP + Orthophosphate + L-Glutamine (R00253, EC 6.3.1.2). Catalysed by glutamine synthetase: EB229_01775, EB229_05655, EB229_09720, EB229_13010, glnA (EB229_23500), EB229_23515, glnT (EB229_29695), EB229_29955.
* (S)-Ureidoglycine <=> (S)-Ureidoglycolate. (S)-Ureidoglycine + H2O <=> (S)-Ureidoglycolate + Ammonia (R05554, EC 3.5.3.26). Catalysed by (S)-ureidoglycine aminohydrolase: EB229_01850.
* (S)-Allantoin <=> (R)(-)-Allantoin (R03925, EC 5.1.99.3). Catalysed by allantoin racemase: EB229_25480.
* Acrylic acid <=> Propenoyl-CoA. Acetyl-CoA + Acrylic acid <=> Acetate + Propenoyl-CoA (R05509, EC 2.8.3.12). Catalysed by glutaconate CoA-transferase, subunit A: EB229_05675; glutaconate CoA-transferase, subunit B: EB229_05680.
* Acrylic acid <=> Acrylamide. Acrylic acid + Ammonia <=> Acrylamide + H2O (R05551, EC 3.5.1.4). Catalysed by amidase: EB229_00880, EB229_03195, EB229_04690, EB229_09260, EB229_10085, EB229_15800.
* Acrylamide <=> Acrylonitrile. Acrylamide <=> Acrylonitrile + H2O (R05379, EC 4.2.1.84). Catalysed by nitrile hydratase subunit alpha: nthA (EB229_19225); nitrile hydratase subunit beta: nthB (EB229_19230).
* 3'-Phosphoadenylyl sulfate <=> Adenylyl sulfate. 3'-Phosphoadenylyl sulfate + H2O <=> Adenylyl sulfate + Orthophosphate (R00508, EC 3.1.3.7). Catalysed by 3'(2'), 5'-bisphosphate nucleotidase: cysQ (EB229_28395).
* Sulfite <=> Sulfate. Sulfite + Quinone + H2O <=> Sulfate + Hydroquinone (R11487, EC 1.8.5.6). Catalysed by sulfite dehydrogenase (quinone) subunit SoeA: EB229_34285; sulfite dehydrogenase (quinone) subunit SoeB: EB229_34290; sulfite dehydrogenase (quinone) subunit SoeC: EB229_34295.
* O-Succinyl-L-homoserine + Hydrogen sulfide <=> L-Homocysteine + Succinate (R01288, EC 2.5.1.-). Catalysed by O-succinylhomoserine sulfhydrylase: EB229_34135.
* Hydrogen sulfide <=> Polysulfide. n Hydrogen sulfide + n Quinone <=> Polysulfide + n Hydroquinone (R10152, EC 1.8.5.4). Catalysed by sulfide:quinone oxidoreductase: EB229_12305, EB229_16355.
* 3-Oxoadipate <=> 2-Maleylacetate. 3-Oxoadipate + NAD+ <=> 2-Maleylacetate + NADH + H+ (R02988, EC 1.3.1.32). Catalysed by maleylacetate reductase: EB229_15625.
* 3-Oxoadipate <=> 2-Maleylacetate. 3-Oxoadipate + NADP+ <=> 2-Maleylacetate + NADPH + H+ (R02989, EC 1.3.1.32). Catalysed by maleylacetate reductase: EB229_15625.
* Anthranilate <=> Anthraniloyl-CoA. ATP + Anthranilate + CoA <=> AMP + Diphosphate + Anthraniloyl-CoA (R00982, EC 6.2.1.32). Catalysed by 2-aminobenzoate-CoA ligase: EB229_22550.
* Anthraniloyl-CoA <=> 2-Amino-5-oxocyclohex-1-enecarbonyl-CoA. Anthraniloyl-CoA + Oxygen + 2 NADH + 2 H+ <=> 2-Amino-5-oxocyclohex-1-enecarbonyl-CoA + H2O + 2 NAD+ (R03998, EC 1.14.13.40). Catalysed by anthraniloyl-CoA monooxygenase: EB229_00505.
* Anthraniloyl-CoA <=> 2-Amino-5-oxocyclohex-1-enecarbonyl-CoA. Anthraniloyl-CoA + Oxygen + 2 NADPH + 2 H+ <=> 2-Amino-5-oxocyclohex-1-enecarbonyl-CoA + H2O + 2 NADP+ (R03999, EC 1.14.13.40). Catalysed by anthraniloyl-CoA monooxygenase: EB229_00505.
* Nitrogen <=> Ammonia. 16 ATP + Nitrogen + 8 Reduced ferredoxin + 8 H+ + 16 H2O <=> 16 Orthophosphate + 16 ADP + 8 Oxidized ferredoxin + 2 Ammonia + Hydrogen (R05185, EC 1.18.6.1). Catalysed by nitrogenase molybdenum-iron protein alpha chain: nifD; nitrogenase iron protein NifH: nifH; nitrogenase molybdenum-iron protein beta chain: nifK.
* Thiosulfate <=> Sulfite. Thiosulfate + Cyanide ion <=> Sulfite + Thiocyanate (R01931, EC 2.8.1.1). Catalysed by thiosulfate/3-mercaptopyruvate sulfurtransferase: EB229_23440.
* Carbamoyl phosphate <=> Ammonia + CO2. ATP + Ammonia + HCO3- <=> ADP + Carbamoyl phosphate + H2O (R00150, EC 2.7.2.2). Catalysed by carbamate kinase: arcC (EB229_15195), EB229_22215.
* D-Glucose 1-phosphate <=> UDP-glucose. UTP + D-Glucose 1-phosphate <=> Diphosphate + UDP-glucose (R00289, EC 2.7.7.9). Catalysed by UTP--glucose-1-phosphate uridylyltransferase: EB229_01180, galU (EB229_09910).
* UDP-glucose <=> UDP-glucuronate. UDP-glucose + H2O + 2 NAD+ <=> UDP-glucuronate + 2 NADH + 2 H+ (R00286, EC 1.1.1.22). Catalysed by UDPglucose 6-dehydrogenase: EB229_01230.
* O-Phospho-L-serine <=> L-Serine. O-Phospho-L-serine + H2O <=> L-Serine + Orthophosphate (R00582, EC 3.1.3.3). Catalysed by phosphoserine phosphatase: serB (EB229_19150).
* Ethanol <=> Acetaldehyde. Ethanol + NAD+ <=> Acetaldehyde + NADH + H+ (R00754, EC 1.1.1.1). Catalysed by alcohol dehydrogenase: EB229_20355; S-(hydroxymethyl)glutathione dehydrogenase / alcohol dehydrogenase: EB229_21275; alcohol dehydrogenase, propanol-preferring: EB229_20355, EB229_15330, EB229_35025.
* D-Fructose 1-phosphate <=> Glycerone phosphate. D-Fructose 1-phosphate <=> Glycerone phosphate + D-Glyceraldehyde (R02568, EC 4.1.2.13). Catalysed by fructose-bisphosphate aldolase, class I: EB229_07190; fructose-bisphosphate aldolase, class II: EB229_29830; fructose-bisphosphate aldolase, class I: EB229_30085.
* alpha-D-Glucose <=> beta-D-Glucose (R01602, EC 5.1.3.3). Catalysed by aldose 1-epimerase: EB229_02620, EB229_20240, EB229_29495, EB229_30240.
* beta-D-Glucose <=> D-Glucono-1,5-lactone. beta-D-Glucose + NAD+ <=> D-Glucono-1,5-lactone + NADH + H+ (R01520, EC 1.1.1.47). Catalysed by glucose 1-dehydrogenase: EB229_30880.
* D-Glucono-1,5-lactone <=> D-Gluconic acid. D-Glucono-1,5-lactone + H2O <=> D-Gluconic acid (R01519, EC 3.1.1.17). Catalysed by gluconolactonase: EB229_05115, EB229_31085.
* beta-D-Glucose <=> D-Glucono-1,5-lactone. beta-D-Glucose + NADP+ <=> D-Glucono-1,5-lactone + NADPH + H+ (R01521, EC 1.1.1.47). Catalysed by glucose 1-dehydrogenase: EB229_30880.
* beta-D-Glucose <=> beta-D-Glucose 6-phosphate. ATP + beta-D-Glucose <=> ADP + beta-D-Glucose 6-phosphate (R01600, EC 2.7.1.2). Catalysed by glucokinase: EB229_03845; glucokinase: EB229_30030.
* beta-D-Glucose <=> beta-D-Glucose 6-phosphate. Polyphosphate + beta-D-Glucose <=> Polyphosphate + beta-D-Glucose 6-phosphate (R02187, EC 2.7.1.63). Catalysed by polyphosphate glucokinase: EB229_05555.
